Cardiolipin Biosynthesis CL(22:6(4Z,7Z,10Z,13Z,16Z,19Z)/22:6(4Z,7Z,10Z,13Z,16Z,19Z)/22:5(7Z,10Z,13Z,16Z,19Z)/18:2(9Z,12Z)) (SMP0288061)

Organism: Homo sapiens
Category: Metabolite Pathway / Metabolic

Summary:
Cardiolipin (CL) is an important component of the inner mitochondrial membrane where it constitutes about 20% of the total lipid composition. It is essential for the optimal function of numerous enzymes that are involved in mitochondrial energy metabolism (Wikipedia). Cardiolipin biosynthesis occurs mainly in the mitochondria, but there also exists an alternative synthesis route for CDP-diacylglycerol that takes place in the endoplasmic reticulum. This second route may supplement this pathway. All membrane-localized enzymes are coloured dark green in the image. First, dihydroxyacetone phosphate (or glycerone phosphate) from glycolysis is used by the cytosolic enzyme glycerol-3-phosphate dehydrogenase [NAD(+)] to synthesize sn-glycerol 3-phosphate. Second, the mitochondrial outer membrane enzyme glycerol-3-phosphate acyltransferase esterifies an acyl-group to the sn-1 position of sn-glycerol 3-phosphate to form 1-acyl-sn-glycerol 3-phosphate (lysophosphatidic acid or LPA). Third, the enzyme 1-acyl-sn-glycerol-3-phosphate acyltransferase converts LPA into phosphatidic acid (PA or 1,2-diacyl-sn-glycerol 3-phosphate) by esterifying an acyl-group to the sn-2 position of the glycerol backbone. PA is then transferred to the inner mitochondrial membrane to continue cardiolipin synthesis. Fourth, magnesium-dependent phosphatidate cytidylyltransferase catalyzes the conversion of PA into CDP-diacylglycerol. Fifth, CDP-diacylglycerol--glycerol-3-phosphate 3-phosphatidyltransferase synthesizes phosphatidylglycerophosphate (PGP). Sixth, phosphatidylglycerophosphatase and protein-tyrosine phosphatase dephosphorylates PGP to form phosphatidylglycerol (PG). Last, cardiolipin synthase catalyzes the synthesis of cardiolipin by transferring a phosphatidyl group from a second CDP-diacylglycerol to PG. It requires a divalent metal cation cofactor.

Reactions among these elements:
1. Dihydroxyacetone phosphate + NADH => Glycerol 3-phosphate + NAD; catalyst: Glycerol-3-phosphate dehydrogenase [NAD(+)], cytoplasmic (GPD1)
2. Docosahexaenoyl-CoA + Glycerol 3-phosphate => Coenzyme A + LysoPA(22:6(4Z,7Z,10Z,13Z,16Z,19Z)/0:0); catalyst: Glycerol-3-phosphate acyltransferase (GPAM)
3. LysoPA(22:6(4Z,7Z,10Z,13Z,16Z,19Z)/0:0) + Docosahexaenoyl-CoA => PA(22:6(4Z,7Z,10Z,13Z,16Z,19Z)/22:6(4Z,7Z,10Z,13Z,16Z,19Z)) + Coenzyme A; catalyst: 1-Acyl-sn-glycerol-3-phosphate acyltransferase epsilon (AGPAT5)
4. Cytidine triphosphate + PA(22:6(4Z,7Z,10Z,13Z,16Z,19Z)/22:6(4Z,7Z,10Z,13Z,16Z,19Z)) => Pyrophosphate + CDP-DG(22:6(4Z,7Z,10Z,13Z,16Z,19Z)/22:6(4Z,7Z,10Z,13Z,16Z,19Z)); catalyst: Phosphatidate cytidylyltransferase 2 (CDS2)
5. CDP-DG(22:6(4Z,7Z,10Z,13Z,16Z,19Z)/22:6(4Z,7Z,10Z,13Z,16Z,19Z)) + Glycerol 3-phosphate => PGP(22:6(4Z,7Z,10Z,13Z,16Z,19Z)/22:6(4Z,7Z,10Z,13Z,16Z,19Z)) + Cytidine monophosphate; catalyst: CDP-diacylglycerol--glycerol-3-phosphate 3-phosphatidyltransferase, mitochondrial (PGS1)

Proteins:
Glycerol-3-phosphate dehydrogenase [NAD(+)], cytoplasmic (GPD1, P21695); 1-Acyl-sn-glycerol-3-phosphate acyltransferase epsilon (AGPAT5, Q9NUQ2); Phosphatidate cytidylyltransferase 2 (CDS2, O95674); CDP-diacylglycerol--glycerol-3-phosphate 3-phosphatidyltransferase, mitochondrial (PGS1, Q32NB8); Phosphatidylglycerophosphatase and protein-tyrosine phosphatase 1 (PTPMT1, Q8WUK0); Cardiolipin synthase (CRLS1, Q9UJA2); Glycerol-3-phosphate acyltransferase

Genes in the diagram:
GPAM

Metabolites:
CDP-DG(22:5(7Z,10Z,13Z,16Z,19Z)/18:2(9Z,12Z)); CDP-DG(22:6(4Z,7Z,10Z,13Z,16Z,19Z)/22:6(4Z,7Z,10Z,13Z,16Z,19Z)); Coenzyme A; Cytidine monophosphate; Cytidine triphosphate; Dihydroxyacetone phosphate; Docosahexaenoyl-CoA; Glycerol 3-phosphate; Hydrogen Ion; LysoPA(22:6(4Z,7Z,10Z,13Z,16Z,19Z)/0:0); NAD; NADH; PA(22:6(4Z,7Z,10Z,13Z,16Z,19Z)/22:6(4Z,7Z,10Z,13Z,16Z,19Z)); PG(16:0/16:0); PGP(22:6(4Z,7Z,10Z,13Z,16Z,19Z)/22:6(4Z,7Z,10Z,13Z,16Z,19Z)); Phosphate; Pyrophosphate; Water

References:
PMID 16678169, PMID 21173190, PMID 22409430, PMID 16460752, PMID 24549054, PMID 7772607, PMID 14702039, PMID 17974005